One subsystem of L_lactis_3A (DriesClose/Validation-PaRMMoSaHN), a genome-scale metabolic model of an organism or community that the file does not name: 6 reactions and 4 genes.

1. L-Tryptophan:2-oxoglutarate aminotransferase, EC 2.6.1.1, 2.6.1.57, 2.6.1.27
   2-Oxoglutarate + L-Tryptophan ⇌ L-Glutamate + Indolepyruvate  (cytosol)
   Genes: EABAIN_00200 or EABAIN_00975 or EABAIN_10010

2. L-Phenylalanine:2-oxoglutarate aminotransferase, EC 2.6.1.1, 2.6.1.57, 2.6.1.27
   2-Oxoglutarate + L-Phenylalanine ⇌ L-Glutamate + Phenylpyruvate  (cytosol)
   Genes: EABAIN_00200 or EABAIN_00975 or EABAIN_10010

3. 5-Hydroxy-L-tryptophan:2-oxoglutarate aminotransferase, EC 2.6.1.1, 2.6.1.57, 2.6.1.27
   2-Oxoglutarate + 5-Hydroxy-L-tryptophan ⇌ L-Glutamate + 5-Hydroxyindolepyruvate  (cytosol)
   Genes: EABAIN_00200 or EABAIN_00975 or EABAIN_10010

4. L-arogenate hydro-lyase (decarboxylating; L-phenylalanine-forming), EC 4.2.1.51
   H+ + Pretyrosine → H2O + CO2 + L-Phenylalanine  (cytosol)
   Genes: EABAIN_09510

5. Chorismate pyruvatemutase, EC 5.4.99.5
   Chorismate → Prephenate  (cytosol)
   Genes: EABAIN_09510

6. prephenate hydro-lyase (decarboxylating; phenylpyruvate-forming), EC 4.2.1.51
   H+ + Prephenate → H2O + CO2 + Phenylpyruvate  (cytosol)
   Genes: EABAIN_09510

Subsystem: L-phenylalanine biosynthesis I